One subsystem of blankName (QuantitativeBiology/ai-hackathon-humangem), a genome-scale metabolic model of Homo sapiens: 26 reactions and 27 genes.

1. D-ribose-5-phosphate aldose-ketose-isomerase, EC 5.3.1.6
   ribose-5-phosphate <=> ribulose-5-phosphate  (endoplasmic reticulum)
   Genes: RPIA
   Evidence: PMID 14690456, 14988808, 15234337, 2843500
   Rhea 14657; KEGG R01056; MetaNetX MNXR104084, MNXR106809

2. D-Ribose 1,5-phosphomutase, EC 5.4.2.2, 5.4.2.7
   ribose-1-phosphate <=> ribose-5-phosphate  (cytosol)
   Genes: PGM2
   Evidence: PMID 14953458, 3023765, 5769188, 8050998
   Rhea 18793; KEGG R01057; MetaNetX MNXR103115, MNXR106810

3. ATP:D-ribose-5-phosphate diphosphotransferase, EC 2.7.6.1
   ATP + ribose-5-phosphate => AMP + H+ + PRPP  (cytosol)
   Genes: PRPS2 or PRPS1 or PRPS1L1
   Evidence: PMID 11101685, 7572345
   Rhea 15609; KEGG R01049; MetaNetX MNXR103215, MNXR106802

4. ATP:D-ribose 5-phosphotransferase, EC 2.7.1.15
   ADP + H+ + ribose-5-phosphate <=> ATP + ribose  (cytosol)
   Genes: RBKS
   Evidence: PMID 13295274, 17618002
   Rhea 13697; KEGG R01051; MetaNetX MNXR103431, MNXR106804

5. MAR04841, EC 1.2.1.5
   H+ + NADH + ribose <=> NAD+ + ribitol  (cytosol)
   Genes: ALDH3B1 or ALDH3A1 or ALDH3B2 or ALDH1A3
   Evidence: PMID 15234337
   MetaNetX MNXR105388

6. D-ribose-5-phosphate aldose-ketose-isomerase, EC 5.3.1.6
   ribose-5-phosphate <=> ribulose-5-phosphate  (cytosol)
   Genes: RPIA
   Evidence: PMID 14690456, 14988808, 15234337, 2843500
   Rhea 14657; KEGG R01056; MetaNetX MNXR104084, MNXR106809

7. D-Ribulose-5-phosphate 3-epimerase, EC 5.1.3.1
   D-xylulose-5-phosphate <=> ribulose-5-phosphate  (cytosol)
   Genes: RPE or RPEL1
   Evidence: PMID 15234337, 234468, 2843500
   Rhea 13677; KEGG R01529; MetaNetX MNXR104083

8. sedoheptulose-7-phosphate:D-glyceraldehyde-3-phosphate glycolaldehyde transferase, EC 2.2.1.1
   D-xylulose-5-phosphate + ribose-5-phosphate <=> D-glyceraldehyde 3-phosphate + sedoheptulose-7-phosphate  (cytosol)
   Genes: TKTL1 or TKTL2 or TKT
   Evidence: PMID 13385248, 2495942
   Rhea 10508; KEGG R01641; MetaNetX MNXR104868, MNXR107105

9. 2-deoxy-D-ribose-5-phosphate acetaldehyde-lyase (D-glyceraldehyde-3-phosphate-forming), EC 4.1.2.4
   2-deoxy-D-ribose-5-phosphate <=> acetaldehyde + D-glyceraldehyde 3-phosphate  (cytosol)
   Genes: DERA
   Evidence: PMID 4989681, 9226884
   Rhea 12821; KEGG R01066; MetaNetX MNXR97787

10. D-Fructose 6-phosphate:D-glyceraldehyde-3-phosphate glycolaldehyde transferase, EC 2.2.1.1
   D-xylulose-5-phosphate + erythrose-4-phosphate <=> fructose-6-phosphate + D-glyceraldehyde 3-phosphate  (cytosol)
   Genes: TKTL1 or TKTL2 or TKT
   Evidence: PMID 234468, 2495942, 2843500, 3089282, 5141430, 7115375, 7154948, 9924800
   KEGG R01067; MetaNetX MNXR104869, MNXR106812

11. sedoheptulose-7-phosphate:D-glyceraldehyde-3-phosphate glyceronetransferase, EC 2.2.1.2
   D-glyceraldehyde 3-phosphate + sedoheptulose-7-phosphate <=> erythrose-4-phosphate + fructose-6-phosphate  (cytosol)
   Genes: TALDO1
   Evidence: PMID 8549825
   KEGG R08575; MetaNetX MNXR104715

12. ATP:Sedoheptulose 7-phosphate 1-phosphotransferase, EC 2.7.1.11
   ATP + sedoheptulose-7-phosphate => ADP + H+ + sedoheptulose-1,7-bisphosphate  (cytosol)
   Genes: PFKP or PFKL or PFKM
   Evidence: PMID 4084320, 4272358
   Rhea 31443; KEGG R01843; MetaNetX MNXR102510, MNXR105338

13. ATP:sedoheptulose 7-phosphate, EC 2.7.1.14
   ATP + sedoheptulose <=> ADP + H+ + sedoheptulose-7-phosphate  (cytosol)
   Genes: SHPK
   Rhea 23844; KEGG R01844; MetaNetX MNXR107202

14. ATP:sedoheptulose 1-phosphotransferase, EC 2.7.1.3
   ATP + sedoheptulose <=> ADP + H+ + sedoheptulose-1-phosphate  (cytosol)
   Genes: KHK
   KEGG R03819; MetaNetX MNXR108451

15. 2-deoxy-D-ribose 1-phosphate 1,5-phosphomutase, EC 5.4.2.7
   2-deoxy-D-ribose-1-phosphate <=> 2-deoxy-D-ribose-5-phosphate  (cytosol)
   Genes: PGM2
   Evidence: PMID 3023765
   Rhea 27658; KEGG R02749; MetaNetX MNXR103116

16. ATP:2-deoxy-D-ribose 5-phosphotransferase, EC 2.7.1.15
   ATP + deoxyribose => 2-deoxy-D-ribose-5-phosphate + ADP + H+  (cytosol)
   Genes: RBKS
   Rhea 30871; KEGG R02750; MetaNetX MNXR97787

17. Glucose 6-Phosphate Dehydrogenase, EC 1.1.1.49
   glucose-6-phosphate + NADP+ => glucono-1,5-lactone-6-phosphate + H+ + NADPH  (cytosol)
   Genes: G6PD
   Evidence: PMID 13575411, 15774558, 16756494, 2753047, 4169027, 4382012
   Rhea 15841; KEGG R00835; MetaNetX MNXR99907
   Note: Harpers illustrated Biochemistry (2009) 28th edition pages 174-183, ISBN:9781282335806

18. 6-Phospho-D-glucono-1,5-lactone lactonohydrolase, EC 3.1.1.31
   glucono-1,5-lactone-6-phosphate + H2O => 6-phospho-D-gluconate + H+  (cytosol)
   Genes: PGLS
   Evidence: PMID 3858849, 3932573, 6852020, 971315
   Rhea 12556; KEGG R02035; MetaNetX MNXR102539

19. Phosphogluconate dehydrogenase, EC 1.1.1.44
   6-phospho-D-gluconate + NADP+ => CO2 + NADPH + ribulose-5-phosphate  (cytosol)
   Genes: PGD
   Evidence: PMID 12398160, 1504088, 15558954, 16756494, 2753047, 3943305, 6212636, 7194116, 7225115, 7623792, 4382012, 13575411
   Rhea 10117, 10116; KEGG R01528; MetaNetX MNXR100389
   Note: Harpers illustrated Biochemistry (2009) 28th edition pages 174-183, ISBN:9781282335806

20. ATP:D-gluconate 6-phosphotransferase, EC 2.3.1.57
   6-phospho-D-gluconate + ADP + H+ <=> ATP + D-gluconic acid  (cytosol)
   Genes: IDNK
   Evidence: PMID 10978316
   Rhea 19433; KEGG R01737; MetaNetX MNXR100390

21. L-Arabinitol 4-Dehydrogenase, EC 3.1.1.4
   NAD+ + D-Arabitol <=> H+ + L-xylulose + NADH  (cytosol)
   Evidence: PMID 16435225

22. Hydrolysis of Glycylphenylalanine
   H2O + Glycyl-Phenylalanine <=> glycine + phenylalanine  (cytosol)
   MetaNetX MNXR100357
   Note: most probable reaction. added during gap filling.

23. D-glucose-6-phosphate:NADP+ 1-oxidoreductase, EC 1.1.1.49
   glucose-6-phosphate + NADP+ => glucono-1,5-lactone-6-phosphate + H+ + NADPH  (endoplasmic reticulum)
   Genes: G6PD
   Evidence: PMID 15774558, 16756494, 2753047, 4169027
   Rhea 15841; KEGG R00835; MetaNetX MNXR99907

24. 6-Phospho-D-glucono-1,5-lactone lactonohydrolase, EC 3.1.1.31
   glucono-1,5-lactone-6-phosphate + H2O => 6-phospho-D-gluconate + H+  (endoplasmic reticulum)
   Genes: H6PD
   Evidence: PMID 3858849, 3932573, 6852020, 971315
   Rhea 12556; KEGG R02035; MetaNetX MNXR102539

25. 6-phospho-D-gluconate:NADP+ 2-oxidoreductase (decarboxylating), EC 1.1.1.44
   6-phospho-D-gluconate + NADP+ => CO2 + NADPH + ribulose-5-phosphate  (endoplasmic reticulum)
   Genes: PGD
   Evidence: PMID 12398160, 1504088, 15558954, 16756494, 2753047, 3943305, 6212636, 7194116, 7225115, 7623792
   Rhea 10117, 10116; KEGG R01528; MetaNetX MNXR100389

26. D-glucose-6-phosphate:NAD+ 1-oxidoreductase, EC 3.1.1.31
   glucono-1,5-lactone-6-phosphate + H+ + NADH <=> glucose-6-phosphate + NAD+  (endoplasmic reticulum)
   Genes: H6PD or PGLS
   KEGG R10520; MetaNetX MNXR99907

Subsystem: Pentose phosphate pathway